A KEGG organism pathway
Organism: Zymomonas mobilis subsp. mobilis NRRL B-12526 (Prokaryotes > Bacteria > Alphaproteobacteria > Zymomonas)
Derived from the reference map by orthology, which does not show that the pathway is active here.

Reactions:
* Succinate semialdehyde => Succinate. Succinate semialdehyde + NAD+ + H2O <=> Succinate + NADH + H+ (R00713, EC 1.2.1.16). Catalysed by succinate-semialdehyde dehydrogenase / glutarate-semialdehyde dehydrogenase: gabD (A254_01775), sad (A254_01412).
* Succinate semialdehyde => Succinate. Succinate semialdehyde + NADP+ + H2O <=> Succinate + NADPH + H+ (R00714, EC 1.2.1.16, 1.2.1.79). Catalysed by succinate-semialdehyde dehydrogenase / glutarate-semialdehyde dehydrogenase: gabD, sad.
* L-Glutamate <=> Ammonia + 2-Oxoglutarate. L-Glutamate + NADP+ + H2O <=> 2-Oxoglutarate + Ammonia + NADPH + H+ (R00248, EC 1.4.1.13). Catalysed by glutamate synthase (NADPH) large chain: gltB (A254_00212); glutamate synthase (NADPH) small chain: gltD (A254_00213).
* L-Glutamine + 2-Oxoglutarate => L-Glutamate. 2 L-Glutamate + NADP+ <=> L-Glutamine + 2-Oxoglutarate + NADPH + H+ (R00114, EC 1.4.1.13). Catalysed by glutamate synthase (NADPH) large chain: gltB; glutamate synthase (NADPH) small chain: gltD.
* L-Glutamate => L-Glutamine. ATP + L-Glutamate + Ammonia <=> ADP + Orthophosphate + L-Glutamine (R00253, EC 6.3.1.2). Catalysed by glutamine synthetase: glnA (A254_00779).
* L-Glutamine => Ammonia + L-Glutamate. L-Glutamine + H2O <=> L-Glutamate + Ammonia (R00256, EC 3.5.1.2, 6.3.5.5). Catalysed by carbamoyl-phosphate synthase large subunit: carB (A254_01542); carbamoyl-phosphate synthase small subunit: carA (A254_01541); phosphoribosylformylglycinamidine synthase subunit PurQ / glutaminase: purQ (A254_01617).
* L-Glutamine => Carbamoyl phosphate. 2 ATP + L-Glutamine + HCO3- + H2O <=> 2 ADP + Orthophosphate + L-Glutamate + Carbamoyl phosphate (R00575, EC 6.3.5.5). Catalysed by carbamoyl-phosphate synthase large subunit: carB; carbamoyl-phosphate synthase small subunit: carA.
* L-Glutamine => D-Glucosamine 6-phosphate. L-Glutamine + D-Fructose 6-phosphate <=> L-Glutamate + D-Glucosamine 6-phosphate (R00768, EC 2.6.1.16). Catalysed by glutamine---fructose-6-phosphate transaminase (isomerizing): glmS (A254_01159).
* L-Glutamine => 5-Phosphoribosylamine. 5-Phosphoribosylamine + Diphosphate + L-Glutamate <=> L-Glutamine + 5-Phospho-alpha-D-ribose 1-diphosphate + H2O (R01072, EC 2.4.2.14). Catalysed by amidophosphoribosyltransferase: purF (A254_01599).
* L-Aspartate <=> Oxaloacetate. L-Aspartate + 2-Oxoglutarate <=> Oxaloacetate + L-Glutamate (R00355, EC 2.6.1.1). Catalysed by aspartate aminotransferase: A254_00919.
* L-Aspartate => Oxaloacetate. L-Aspartate + H2O + Oxygen <=> Oxaloacetate + Ammonia + Hydrogen peroxide (R00357, EC 1.4.3.16). Catalysed by L-aspartate oxidase: nadB (A254_01085).
* L-Aspartate => L-Alanine. L-Aspartate <=> L-Alanine + CO2 (R00397, EC 4.1.1.12). Catalysed by aspartate 4-decarboxylase: A254_01478.
* L-Asparagine => L-Aspartate. L-Asparagine + H2O <=> L-Aspartate + Ammonia (R00485, EC 3.5.1.1). Catalysed by L-asparaginase: ansA (A254_01477).
* L-Aspartate <=> D-Aspartate (R00491, EC 5.1.1.13). Catalysed by aspartate racemase: A254_01786, A254_00173, A254_00893.
* L-Aspartate => N6-(1,2-Dicarboxyethyl)-AMP. GTP + IMP + L-Aspartate <=> GDP + Orthophosphate + N6-(1,2-Dicarboxyethyl)-AMP (R01135, EC 6.3.4.4). Catalysed by adenylosuccinate synthase: purA (A254_01473).
* N6-(1,2-Dicarboxyethyl)-AMP => Fumarate. N6-(1,2-Dicarboxyethyl)-AMP <=> Fumarate + AMP (R01083, EC 4.3.2.2). Catalysed by adenylosuccinate lyase: purB (A254_00623).
* L-Aspartate => N-Carbamoyl-L-aspartate. Carbamoyl phosphate + L-Aspartate <=> Orthophosphate + N-Carbamoyl-L-aspartate (R01397, EC 2.1.3.2). Catalysed by aspartate carbamoyltransferase catalytic subunit: pyrB (A254_00507).
* L-Aspartate => N-(L-Arginino)succinate. ATP + L-Citrulline + L-Aspartate <=> AMP + Diphosphate + N-(L-Arginino)succinate (R01954, EC 6.3.4.5). Catalysed by argininosuccinate synthase: argG (A254_00285).
* N-(L-Arginino)succinate => Fumarate. N-(L-Arginino)succinate <=> Fumarate + L-Arginine (R01086, EC 4.3.2.1). Catalysed by argininosuccinate lyase: argH (A254_01399).

The pathway described above: Alanine, aspartate and glutamate metabolism - Zymomonas mobilis subsp. mobilis NRRL B-12526
KEGG pathway zmr00250
Class: Metabolism > Amino acid metabolism
